Lysine degradation in an organism or community that the file does not name
Subsystem of P1_D9 (Mvgnu/glyclact), a genome-scale metabolic model of an organism or community that the file does not name. It holds 5 reactions.
The model file names no subsystems; reactions are grouped by the subsystem or pathway that their identifiers have in BiGG, VMH, KEGG or MetaCyc, so a group may be only a fragment of its pathway.

- (3S)-3,6-Diaminohexanoate -> (3S,5S)-3,5-diaminohexanoate + H+ in the cytosol. DH36M, no gene assigned.
- (3S,5S)-3,5-diaminohexanoate + H2O + NAD+ -> (S)-5-amino-3-oxohexanoate + NADH + Ammonium in the cytosol. DH35O, no gene assigned.
- (S)-5-amino-3-oxohexanoate + Acetyl-CoA + 3 H+ -> L-3-aminobutyryl-CoA + Acetoacetate in the cytosol. A53C, no gene assigned.
- L-3-aminobutyryl-CoA + H+ -> Crotonyl-CoA + Ammonium in the cytosol. AB3CL, no gene assigned.
- Glutaryl-CoA mitochondria <-> Crotonoyl-CoA + CO2 + H+ in the cytosol. GCDH, no gene assigned.